nicotine biosynthesis in an organism that the file does not name
Subsystem of halo_metacycmodel_50 (Halo-GEM), a genome-scale metabolic model of an organism that the file does not name. It holds 3 reactions and 3 genes.

1. L-aspartate oxidase, EC 1.4.3.16
   L-aspartate + oxygen => hydrogen peroxide + 2-iminosuccinate + H+  (system)
   Genes: g3240

2. quinolinate synthase, EC 2.5.1.72
   glycerone phosphate + 2-iminosuccinate => phosphate + quinolinate + 2 H2O  (system)
   Genes: g1172

3. quinolinate phosphoribosyl transferase (decarboxylating);quinolinate phosphoribosyltransferase (decarboxylating);nicotinate-nucleotide pyrophosphorylase, EC 2.4.2.19
   2 H+ + 5-phospho-alpha-D-ribose 1-diphosphate + quinolinate => CO2 + beta-nicotinate D-ribonucleotide + diphosphate  (system)
   Genes: g1145

Genes: g3240, g1145, g1172